One subsystem of AGORA2 Escherichia coli G58 1, a genome-scale metabolic model of Escherichia coli G58 1, version 2.01: 15 reactions and 21 genes.

- 5-amino-1-(5-phospho-D-ribosyl)imidazole + Water → 4-Amino-5-hydroxymethyl-2-methylpyrimidine + glycolaldehyde + 0.5 O2 + hydrogenphosphate in the cytosol. 4-amino-5-hydroxymethyl-2-methylpyrimidine synthetase, encoded by BE95_RS02045.
- 4-Amino-5-hydroxymethyl-2-methylpyrimidine + ATP → 4-Amino-2-methyl-5-phosphomethylpyrimidine + ADP + proton in the cytosol. hydroxymethylpyrimidine kinase (ATP) (EC 2.7.1.49), encoded by BE95_RS10895.
- 4-Amino-2-methyl-5-phosphomethylpyrimidine + ATP → 2-Methyl-4-amino-5-hydroxymethylpyrimidine diphosphate + ADP in the cytosol. phosphomethylpyrimidine kinase (EC 2.7.4.7), encoded by 754078.3.2416_18.peg.
- 2-Methyl-4-amino-5-hydroxymethylpyrimidine diphosphate + 4-Methyl-5-(2-phosphoethyl)-thiazole + proton → Diphosphate + Thiamin monophosphate in the cytosol. thiamine-phosphate diphosphorylase (EC 2.5.1.3), encoded by BE95_RS02050.
- Water + Thiamin monophosphate → hydrogenphosphate + Thiamin in the cytosol. Thiamin Phosphatase (EC 3.1.3.1, 3.1.3.100, 3.1.3.2), no gene assigned.
- ATP + Thiamin → ADP + proton + Thiamin monophosphate in the cytosol. thiamine kinase (EC 2.7.1.89), encoded by WP_001116592.1 or BE95_RS15525.
- ATP + Thiamin monophosphate → ADP + Thiamine diphosphate in the cytosol. thiamine-phosphate kinase (EC 2.7.4.16), encoded by WP_000742109.1 or BE95_RS18870.
- 2-Methyl-4-amino-5-hydroxymethylpyrimidine diphosphate + 4-Methyl-5-[2-(phosphonooxy)ethyl]-1,3-thiazole-2-carboxylate + 2 proton ⇌ Carbon dioxide + Diphosphate + Thiamin monophosphate in the cytosol. Thiamine-phosphate diphosphorylase, encoded by 754078.3.4368_5.peg.
- Water + Thiamin → 4-Amino-5-hydroxymethyl-2-methylpyrimidine + 4-Methyl-5-(2-hydroxyethyl)-thiazole + proton in the cytosol. thiaminase (EC 3.5.99.2), encoded by WP_000766900.1 or WP_001237072.1 or BE95_RS17685.
- 4-Methyl-5-(2-hydroxyethyl)-thiazole + ATP → 4-Methyl-5-(2-phosphoethyl)-thiazole + ADP + proton in the cytosol. hydroxyethylthiazole kinase (EC 2.7.1.50), encoded by WP_001195566.1 or BE95_RS10890.
- 5-amino-1-(5-phospho-D-ribosyl)imidazole + Water + Nicotinamide adenine dinucleotide → 4-Amino-2-methyl-5-phosphomethylpyrimidine + 2 Formate + 3 proton + Nicotinamide adenine dinucleotide - reduced in the cytosol. 4-amino-2-methyl-5-phosphomethylpyrimidine synthetase, no gene assigned.
- 5-amino-1-(5-phospho-D-ribosyl)imidazole + S-Adenosyl-L-methionine → 4-Amino-2-methyl-5-phosphomethylpyrimidine + carbon monoxide + 5-Deoxyadenosine + Formate + 2 proton + L-methionine in the cytosol. 4-amino-2-methyl-5-phosphomethylpyrimidine synthetase, encoded by 754078.3.4369_16.peg.
- Adenylyl-[ThiS protein] + S-sulfanylcysteine-[IscS protein] + Nicotinamide adenine dinucleotide phosphate - reduced ⇌ AMP + HS-[IscS protein] + Nicotinamide adenine dinucleotide phosphate + Thiocarboxy-[ThiS protein] in the cytosol. tRNA uracil 4-sulfurtransferase, encoded by 754078.3.593_15.peg.
- 1-deoxy-D-xylulose 5-phosphate + Iminoglycine + Thiocarboxy-[ThiS protein] ⇌ 2-[(2R,5Z)-2-Carboxy-4-methylthiazol-5(2H)-ylidene]ethyl phosphate + 2 Water + proton + [ThiS protein] in the cytosol. Thiazole synthase, encoded by 754078.3.4365.peg.
- ATP + L-cysteine + 1-deoxy-D-xylulose 5-phosphate + L-tyrosine → 4-Hydroxy-benzyl alcohol + 4-Methyl-5-(2-phosphoethyl)-thiazole + L-alanine + AMP + Carbon dioxide + Water + proton + Diphosphate in the cytosol. thiazole phosphate synthesis, encoded by unknown gene and BE95_RS02055 and unknown gene and BE95_RS02060 and WP_000577988.1 and BE95_RS02065.

Subsystem: Thiamine metabolism